Arginine and proline metabolism - Chryseobacterium sp. PMSZPI
KEGG pathway chrr00330
Organism: Chryseobacterium sp. PMSZPI (Prokaryotes > Bacteria > Bacteroidota > Chryseobacterium)
The steps and any description are KEGG's general ones. This genome's genes are matched to them by orthology.
Only part of this genome's gene assignments is listed here.
Class: Metabolism > Amino acid metabolism

## Proline metabolism (module M00972, partly present)
1. L-Ornithine <=> L-Glutamate 5-semialdehyde. L-Ornithine + 2-Oxoglutarate <=> L-Glutamate 5-semialdehyde + L-Glutamate (R00667, EC 2.6.1.13). Catalysed by ornithine--oxo-acid transaminase: rocD (ACL0VS_06795).
2. L-Glutamate 5-semialdehyde <=> (S)-1-Pyrroline-5-carboxylate. L-Glutamate 5-semialdehyde <=> (S)-1-Pyrroline-5-carboxylate + H2O (R03314). Non-enzymatic.
3. (S)-1-Pyrroline-5-carboxylate <=> L-Proline. L-Proline + NAD+ <=> (S)-1-Pyrroline-5-carboxylate + NADH + H+ (R01248, EC 1.5.1.2). Catalysed by pyrroline-5-carboxylate reductase: proC (ACL0VS_04980). Alternatively: L-Proline + NADP+ <=> (S)-1-Pyrroline-5-carboxylate + NADPH + H+ (R01251, EC 1.5.1.2). Catalysed by pyrroline-5-carboxylate reductase: proC.
4. L-Proline => (S)-1-Pyrroline-5-carboxylate. Reaction R01253.

## Further reactions
* L-1-Pyrroline-3-hydroxy-5-carboxylate => Hydroxyproline. Hydroxyproline + NAD+ <=> L-1-Pyrroline-3-hydroxy-5-carboxylate + NADH + H+ (R03291, EC 1.5.1.2). Catalysed by pyrroline-5-carboxylate reductase: proC.
* L-1-Pyrroline-3-hydroxy-5-carboxylate => Hydroxyproline. Hydroxyproline + NADP+ <=> L-1-Pyrroline-3-hydroxy-5-carboxylate + NADPH + H+ (R03293, EC 1.5.1.2). Catalysed by pyrroline-5-carboxylate reductase: proC.
